# Fatty Acid Biosynthesis (SMP0427794)

Organism: Yersinia enterocolitica subsp. enterocolitica 8081
Category: Metabolite Pathway / Metabolic
Propagated by homology from SMP0000919

## Summary
The fatty acid biosynthesis starts from acetyl-CoA reacting either with a holo-[acp] through a 3-oxoacyl-[acp] synthase 3 resulting in an acetyl-[acp] or react with hydrogen carbonate through an ATP driven acetyl-CoA carboxylase resulting in a malonyl-CoA. Malonyl-CoA reacts with a holo-acp] through a malonyl-CoA-ACP transacylase resulting in a malonyl-[acp]. This compound can react with a KASI protein resulting in an acetyl-[acp]. A malonyl-[acp] can also react with an acetyl-[acp] through KASI and KASII or with acetyl-CoA through a beta-ketoacyl-ACP synthase to produce an acetoacetyl-[acp]. An acetoacetyl-[acp] is also known as a 3-oxoacyl-[acp]. A 3-oxoacyl-[acp] is reduced through a NDPH mediated 3-oxoacyl-[acp] reductase resulting in a (3R)-3-hydroxyacyl-[acp] (R3 hydroxydecanoyl-[acp]) which can either join the fatty acid metabolism, be dehydrated by an 3R-hydroxymyristoyl-[acp] dehydratase to produce a trans-2-enoyl-[acp] or be dehydrated by a hydroxydecanoyl-[acp] to produce a trans-delta2 decenoyl-[acp]. Trans-2-enoyl-[acp] is reduced by a NADH driven enoyl-[acp] reductase resulting in a 2,3,4-saturated fatty acyl-[acp]. This product then reacts with malonyl-[acp] through KASI and KASII resulting in a holo-acyl carrier protein and a 3- oxoacyl-[acp]. Trans-delta2 decenoyl-[acp] reacts with a 3-hydroxydecanoyl-[acp] dehydrase producing a cis-delta 3-decenoyl-ACP. This product then reacts with KASI to produce a 3-oxo-cis-delta5-dodecenoyl-[acp], which in turn is reduced by a NADPH driven 3-oxoacyl-[acp] resulting in a 3R-hydroxy cis delta5-dodecenoyl-acp. This product is dehydrated by a (3R)-hydroxymyristoyl-[acp] dehydratase resulting in a trans-delta 3- cis-delta 5-dodecenoyl-[acp] which in turn is reduced by a NADH driven enoyl-[acp] reductase resulting in a cis-delta5-dodecenoyl-acp which becomes a metabolite of fatty acid metabolism